Metabolic pathways - Alicyclobacillus curvatus (part 5 of 8)
KEGG pathway acur01100
Organism: Alicyclobacillus curvatus (Prokaryotes > Bacteria > Bacilli > Alicyclobacillus)
Derived from the reference map by orthology, which does not show that the pathway is active here.

## Isoleucine biosynthesis, pyruvate => 2-oxobutanoate (module M00535, partly present)
(3) 2-Methylmaleate <=> D-erythro-3-Methylmalate. 2-Methylmaleate + H2O <=> D-erythro-3-Methylmalate (R03898, EC 4.2.1.35). Catalysed by 3-isopropylmalate/(R)-2-methylmalate dehydratase large subunit: leuC; 3-isopropylmalate/(R)-2-methylmalate dehydratase small subunit: leuD.
(4) D-erythro-3-Methylmalate <=> 2-Oxobutanoate. 2-Oxobutanoate + CO2 + NADH + H+ <=> D-erythro-3-Methylmalate + NAD+ (R00994, EC 1.1.1.85). Catalysed by 3-isopropylmalate dehydrogenase: leuB.

## Cysteine biosynthesis, methionine => cysteine (module M00609, partly present)
(1) L-Methionine <=> S-Adenosyl-L-methionine. Reaction R00177 (JZ785_15615), as in step 1 of module M00034.
(2) S-Adenosyl-L-methionine <=> S-Adenosyl-L-homocysteine. Reaction R10404. No gene is listed for this step.
(3) S-Adenosyl-L-homocysteine <=> S-Ribosyl-L-homocysteine. S-Adenosyl-L-homocysteine + H2O <=> S-Ribosyl-L-homocysteine + Adenine (R00194, EC 3.2.2.9). Catalysed by adenosylhomocysteine nucleosidase: JZ785_05165, JZ785_17890.
(4) S-Ribosyl-L-homocysteine <=> L-Homocysteine. S-Ribosyl-L-homocysteine <=> (S)-4,5-Dihydroxypentane-2,3-dione + L-Homocysteine (R01291, EC 4.4.1.21). Catalysed by S-ribosylhomocysteine lyase: JZ785_19260.
(5) L-Homocysteine <=> L-Cystathionine. Reaction R10305. No gene is listed for this step.
(6) L-Cystathionine <=> L-Cysteine. Reaction R01001. No gene is listed for this step.

## Sulfoquinovosyldiacylglycerol (SQDG) biosynthesis, glucose-1P => SQDG (module M01048, partly present)
(1) D-Glucose 1-phosphate <=> UDP-glucose. Reaction R00289 (galU), as in step 3 of module M00549.
(2) UDP-glucose <=> UDP-6-sulfoquinovose. UDP-glucose + Sulfite <=> UDP-6-sulfoquinovose + H2O (R05775, EC 3.13.1.1). Catalysed by UDP-sulfoquinovose synthase: JZ785_08505.
(3) UDP-6-sulfoquinovose + 1,2-Diacyl-sn-glycerol <=> Sulfoquinovosyldiacylglycerol. UDP-6-sulfoquinovose + 1,2-Diacyl-sn-glycerol <=> Sulfoquinovosyldiacylglycerol + UDP (R06867). Catalysed by sulfoquinovosyltransferase: JZ785_08500.

## Serine biosynthesis, glycerate-3P => serine (module M00020, partly present)
(1) 3-Phospho-D-glycerate <=> 3-Phosphonooxypyruvate. 3-Phospho-D-glycerate + NAD+ <=> 3-Phosphonooxypyruvate + NADH + H+ (R01513, EC 1.1.1.95). Catalysed by D-3-phosphoglycerate dehydrogenase / 2-oxoglutarate reductase: JZ785_02025, JZ785_12465.
(2) 3-Phosphonooxypyruvate <=> O-Phospho-L-serine. O-Phospho-L-serine + 2-Oxoglutarate <=> 3-Phosphonooxypyruvate + L-Glutamate (R04173, EC 2.6.1.52). Catalysed by phosphoserine aminotransferase: serC (JZ785_12460).
(3) O-Phospho-L-serine <=> L-Serine. Reaction R00582. No gene is listed for this step.

## GABA (gamma-Aminobutyrate) shunt (module M00027, partly present)
(1) L-Glutamate <=> 4-Aminobutanoate. L-Glutamate <=> 4-Aminobutanoate + CO2 (R00261, EC 4.1.1.15). Catalysed by glutamate decarboxylase: JZ785_09440.
(2) 4-Aminobutanoate <=> Succinate semialdehyde. 4-Aminobutanoate + 2-Oxoglutarate <=> Succinate semialdehyde + L-Glutamate (R01648, EC 2.6.1.19). Catalysed by 4-aminobutyrate aminotransferase / (S)-3-amino-2-methylpropionate transaminase / 5-aminovalerate transaminase: JZ785_20510.
(3) Succinate semialdehyde <=> Succinate. Reaction R00713 or R00714. No gene is listed for this step.

## GABA biosynthesis, eukaryotes, putrescine => GABA (module M00135, partly present)
(1) Putrescine <=> N-Acetylputrescine. Reaction R01156. No gene is listed for this step.
(2) N-Acetylputrescine <=> N4-Acetylaminobutanal. N-Acetylputrescine + H2O + Oxygen <=> N4-Acetylaminobutanal + Ammonia + Hydrogen peroxide (R04025, EC 1.4.3.4). Catalysed by monoamine oxidase: JZ785_16375.
(3) N4-Acetylaminobutanal <=> 4-Acetamidobutanoate. N4-Acetylaminobutanal + NAD+ + H2O <=> 4-Acetamidobutanoate + NADH + H+ (R05050, EC 1.2.1.3). Catalysed by aldehyde dehydrogenase (NAD+): JZ785_07340.
(4) 4-Acetamidobutanoate <=> 4-Aminobutanoate. Reaction R01987. No gene is listed for this step.

## Dissimilatory nitrate reduction, nitrate => ammonia (module M00530, partly present)
(1) Nitrate <=> Nitrite. Nitrite + Acceptor + H2O <=> Nitrate + Reduced acceptor (R00798, EC 1.7.99.-). Catalysed by nitrate reductase / nitrite oxidoreductase, alpha subunit: JZ785_01120; nitrate reductase / nitrite oxidoreductase, beta subunit: narH (JZ785_01125); nitrate reductase gamma subunit: narI (JZ785_01135). Alternatively: Nitrate + Hydroquinone <=> Nitrite + Quinone + H2O (R09497, EC 1.7.5.1). Catalysed by nitrate reductase / nitrite oxidoreductase, alpha subunit: JZ785_01120; nitrate reductase / nitrite oxidoreductase, beta subunit: narH; nitrate reductase gamma subunit: narI.
(2) Nitrite <=> Ammonia. Reaction R00787 or R05712. No gene is listed for this step.

## Guanine ribonucleotide degradation, GMP => Urate (module M00959, partly present)
(1) GMP <=> Guanosine. GMP + H2O <=> Guanosine + Orthophosphate (R01227, EC 3.1.3.5). Catalysed by 5'/3'-nucleotidase: surE.
(2) Guanosine <=> Guanine. Guanosine + Orthophosphate <=> Guanine + alpha-D-Ribose 1-phosphate (R02147, EC 2.4.2.1). Catalysed by purine-nucleoside phosphorylase: deoD; purine-nucleoside/S-methyl-5'-thioadenosine phosphorylase / adenosine deaminase: pgeF.
(3) Guanine <=> Xanthine. Reaction R01676. No gene is listed for this step.
(4) Xanthine <=> Urate. Reaction R02103 or R02107. No gene is listed for this step.

## UDP-Xyl/L-Ara biosynthesis, UDP-Glc => UDP-Xyl => UDP-L-Ala (module M00997, partly present)
(1) UDP-glucose <=> UDP-glucuronate. UDP-glucose + H2O + 2 NAD+ <=> UDP-glucuronate + 2 NADH + 2 H+ (R00286, EC 1.1.1.22). Catalysed by UDPglucose 6-dehydrogenase: JZ785_07405, JZ785_26925.
(2) UDP-glucuronate <=> UDP-D-xylose. UDP-glucuronate <=> UDP-D-xylose + CO2 (R01384, EC 4.1.1.35). Catalysed by UDP-glucuronate decarboxylase: JZ785_26920.
(3) UDP-D-xylose <=> UDP-L-arabinose. Reaction R01473. No gene is listed for this step.

## GDP-Man biosynthesis, Fru-6P => GDP-Man (module M01000, partly present)
(1) D-Fructose 6-phosphate <=> D-Mannose 6-phosphate. D-Mannose 6-phosphate <=> D-Fructose 6-phosphate (R00772, EC 5.3.1.8). Catalysed by mannose-6-phosphate isomerase: JZ785_23395; mannose-1-phosphate guanylyltransferase / mannose-6-phosphate isomerase: JZ785_07540.
(2) D-Mannose 6-phosphate <=> D-Mannose 1-phosphate. Reaction R01818. No gene is listed for this step.
(3) D-Mannose 1-phosphate <=> GDP-mannose. GTP + D-Mannose 1-phosphate <=> Diphosphate + GDP-mannose (R00885, EC 2.7.7.13). Catalysed by mannose-1-phosphate guanylyltransferase: JZ785_22285, JZ785_23430; mannose-1-phosphate guanylyltransferase / mannose-6-phosphate isomerase: JZ785_07540.

## GDP-D-Rha biosynthesis, GDP-Man => GDP-D-Rha (module M01018, partly present)
(1) GDP-mannose <=> GDP-4-dehydro-6-deoxy-D-mannose. Reaction R00888. No gene is listed for this step.
(2) GDP-4-dehydro-6-deoxy-D-mannose <=> GDP-6-deoxy-D-mannose. GDP-6-deoxy-D-mannose + NAD+ <=> GDP-4-dehydro-6-deoxy-D-mannose + NADH + H+ (R03397, EC 1.1.1.281). Catalysed by GDP-4-dehydro-6-deoxy-D-mannose reductase: JZ785_22290. Alternatively: GDP-6-deoxy-D-mannose + NADP+ <=> GDP-4-dehydro-6-deoxy-D-mannose + NADPH + H+ (R03399, EC 1.1.1.281). Catalysed by GDP-4-dehydro-6-deoxy-D-mannose reductase: JZ785_22290.

## Further reactions
- 3-Hydroxypropionyl-CoA <=> Propenoyl-CoA. 3-Hydroxypropionyl-CoA <=> Propenoyl-CoA + H2O (R03045, EC 4.2.1.17). Catalysed by enoyl-CoA hydratase: JZ785_17970.
- Propanoyl-CoA <=> (S)-Methylmalonyl-CoA. ATP + Propanoyl-CoA + HCO3- <=> ADP + Orthophosphate + (S)-Methylmalonyl-CoA (R01859, EC 6.4.1.3). Catalysed by propionyl-CoA carboxylase beta subunit: JZ785_05825.
- (R)-Methylmalonyl-CoA <=> Succinyl-CoA (R00833, EC 5.4.99.2). Catalysed by methylmalonyl-CoA mutase, N-terminal domain: JZ785_05815; methylmalonyl-CoA mutase, C-terminal domain: mce (JZ785_05820).
- 3-Oxo-OPC8-CoA <=> OPC6-CoA. OPC6-CoA + Acetyl-CoA <=> CoA + 3-Oxo-OPC8-CoA (R07891, EC 2.3.1.16). Catalysed by acetyl-CoA acyltransferase: JZ785_02295, JZ785_11240, JZ785_12760.
- 3-Oxo-OPC6-CoA <=> OPC4-CoA. OPC4-CoA + Acetyl-CoA <=> CoA + 3-Oxo-OPC6-CoA (R07895, EC 2.3.1.16). Catalysed by acetyl-CoA acyltransferase: JZ785_02295, JZ785_11240, JZ785_12760.
- 3-Oxo-OPC4-CoA <=> (+)-7-Isojasmonic acid CoA. (+)-7-Isojasmonic acid CoA + Acetyl-CoA <=> CoA + 3-Oxo-OPC4-CoA (R07899, EC 2.3.1.16). Catalysed by acetyl-CoA acyltransferase: JZ785_02295, JZ785_11240, JZ785_12760.
- 2-Oxoglutarate <=> L-Glutamate. L-Glutamate + NADP+ + H2O <=> 2-Oxoglutarate + Ammonia + NADPH + H+ (R00248, EC 1.4.1.13). Catalysed by glutamate synthase (NADPH) large chain: JZ785_08990.
- D-Erythrose 4-phosphate + Glycerone phosphate <=> Sedoheptulose 1,7-bisphosphate. Sedoheptulose 1,7-bisphosphate <=> Glycerone phosphate + D-Erythrose 4-phosphate (R01829, EC 4.1.2.13). Catalysed by fructose-bisphosphate aldolase, class II: JZ785_02030, JZ785_20185; fructose-bisphosphate aldolase, class I: JZ785_10090, JZ785_12295.
- trans-Anhydromevalonate 5-phosphate <=> Isopentenyl phosphate. trans-Anhydromevalonate 5-phosphate <=> Isopentenyl phosphate + CO2 (R12895, EC 4.1.1.126). Catalysed by flavin prenyltransferase: JZ785_21605.
- 5-Aminopentanoate <=> 5-Oxopentanoate. 5-Aminopentanoate + 2-Oxoglutarate <=> 5-Oxopentanoate + L-Glutamate (R02274, EC 2.6.1.48). Catalysed by 4-aminobutyrate aminotransferase / (S)-3-amino-2-methylpropionate transaminase / 5-aminovalerate transaminase: JZ785_20510.
- L-Lysine <=> D-Lysine (R00460, EC 5.1.1.10). Catalysed by amino-acid racemase: JZ785_25120.
- L-2-Aminoadipate <=> 2-Oxoadipate. L-2-Aminoadipate + 2-Oxoglutarate <=> 2-Oxoadipate + L-Glutamate (R01939, EC 2.6.1.39). Catalysed by 2-aminoadipate transaminase: JZ785_25920.
- 2-Phosphoglycolate <=> Glycolate. 2-Phosphoglycolate + H2O <=> Glycolate + Orthophosphate (R01334, EC 3.1.3.18). Catalysed by phosphoglycolate phosphatase: JZ785_12145, JZ785_19685.
- Glycolate + Oxygen <=> Glyoxylate + Hydrogen peroxide (R00475, EC 1.1.3.15). Catalysed by glycolate dehydrogenase FAD-linked subunit: JZ785_13080, JZ785_19495; glycolate dehydrogenase FAD-binding subunit: JZ785_13090; glycolate dehydrogenase iron-sulfur subunit: JZ785_13085, JZ785_19490.
- Glyoxylate + L-Glutamate <=> 2-Oxoglutarate + Glycine. Glycine + 2-Oxoglutarate <=> Glyoxylate + L-Glutamate (R00372, EC 2.6.1.44, 2.6.1.-). Catalysed by alanine-glyoxylate transaminase / serine-glyoxylate transaminase / serine-pyruvate transaminase: JZ785_22775; 2-aminoadipate transaminase: JZ785_25920.
- Glyoxylate <=> Glycine. L-Alanine + Glyoxylate <=> Pyruvate + Glycine (R00369, EC 2.6.1.44, 2.6.1.-). Catalysed by alanine-glyoxylate transaminase / serine-glyoxylate transaminase / serine-pyruvate transaminase: JZ785_22775; 2-aminoadipate transaminase: JZ785_25920.
- 4-Hydroxy-3-polyprenylbenzoate <=> 2-Polyprenylphenol. 2-Polyprenylphenol + CO2 <=> 4-Hydroxy-3-polyprenylbenzoate (R04985, EC 4.1.1.98). Catalysed by flavin prenyltransferase: JZ785_21605.
- 2-Methoxy-6-all-trans-polyprenyl-1,4-benzoquinol <=> 5-Methoxy-2-methyl-3-(all-trans-polyprenyl)benzene-1,4-diol. S-Adenosyl-L-methionine + 2-Methoxy-6-all-trans-polyprenyl-1,4-benzoquinol <=> S-Adenosyl-L-homocysteine + 5-Methoxy-2-methyl-3-(all-trans-polyprenyl)benzene-1,4-diol (R09737, EC 2.1.1.201). Catalysed by demethylmenaquinone methyltransferase / 2-methoxy-6-polyprenyl-1,4-benzoquinol methylase: JZ785_06175.
- Xylitol <=> D-Xylulose. Xylitol + NAD+ <=> D-Xylulose + NADH + H+ (R01896, EC 1.1.1.14). Catalysed by L-iditol 2-dehydrogenase: JZ785_21465.
- D-Xylulose <=> D-Xylulose 5-phosphate. ATP + D-Xylulose <=> ADP + D-Xylulose 5-phosphate (R01639, EC 2.7.1.17). Catalysed by xylulokinase: xylB (JZ785_18900).
- trans-Cinnamate <=> cis-3-(3-Carboxyethenyl)-3,5-cyclohexadiene-1,2-diol. trans-Cinnamate + Oxygen + NADH + H+ <=> cis-3-(3-Carboxyethenyl)-3,5-cyclohexadiene-1,2-diol + NAD+ (R06783, EC 1.14.12.19). Catalysed by 3-phenylpropionate/trans-cinnamate dioxygenase ferredoxin component: JZ785_16015.
- 4-Methylbenzyl alcohol <=> p-Tolualdehyde. 4-Methylbenzyl alcohol + NAD+ <=> p-Tolualdehyde + NADH + H+ (R05282, EC 1.1.1.90). Catalysed by aryl-alcohol dehydrogenase: JZ785_10315.
- 2-Methylbenzyl alcohol <=> 2-Methylbenzaldehyde. 2-Methylbenzyl alcohol + NAD+ <=> 2-Methylbenzaldehyde + NADH + H+ (R05348, EC 1.1.1.90). Catalysed by aryl-alcohol dehydrogenase: JZ785_10315.
- 3-Methylbenzyl alcohol <=> 3-Methylbenzaldehyde. 3-Methylbenzyl alcohol + NAD+ <=> 3-Methylbenzaldehyde + NADH + H+ (R05347, EC 1.1.1.90). Catalysed by aryl-alcohol dehydrogenase: JZ785_10315.
- Oxaloacetate <=> L-Aspartate. L-Aspartate + 2-Oxoglutarate <=> Oxaloacetate + L-Glutamate (R00355, EC 2.6.1.1). Catalysed by aspartate aminotransferase: JZ785_10220, JZ785_19315.
- Anthraniloyl-CoA <=> 2-Methylquinolin-4-ol. Anthraniloyl-CoA + 2 Malonyl-CoA <=> 2-Methylquinolin-4-ol + 3 CO2 + 3 CoA (R12049, EC 2.3.1.-). Catalysed by acyl carrier protein: JZ785_08420.
- Indoleglycerol phosphate <=> Indole. Indoleglycerol phosphate <=> Indole + D-Glyceraldehyde 3-phosphate (R02340, EC 4.2.1.20). Catalysed by tryptophan synthase alpha chain: JZ785_06270; tryptophan synthase beta chain: trpB.
- Nitric oxide <=> Nitrous oxide. 2 Nitric oxide + 2 Ferrocytochrome c + 2 H+ <=> Nitrous oxide + 2 Ferricytochrome c + H2O (R00294, EC 1.7.2.5). Catalysed by nitric oxide reductase subunit B: JZ785_25095.
- 2,3,4,5-Tetrahydrodipicolinate <=> LL-2,6-Diaminoheptanedioate. LL-2,6-Diaminoheptanedioate + 2-Oxoglutarate <=> 2,3,4,5-Tetrahydrodipicolinate + L-Glutamate + H2O (R07613, EC 2.6.1.83). Catalysed by LL-diaminopimelate aminotransferase: JZ785_13975.
- Acetate <=> Acetyl-CoA. ATP + Acetate + CoA <=> AMP + Diphosphate + Acetyl-CoA (R00235, EC 6.2.1.1). Catalysed by acetyl-CoA synthetase: JZ785_12065, acs (JZ785_15450), acs (JZ785_19155).
- 5,10-Methylenetetrahydrofolate <=> 5-Methyltetrahydrofolate. 5-Methyltetrahydrofolate + NAD+ <=> 5,10-Methylenetetrahydrofolate + NADH + H+ (R07168, EC 1.5.1.54). Catalysed by methionine synthase / methylenetetrahydrofolate reductase (NADH): JZ785_19255.
- 2-Oxo-3-hydroxy-4-phosphobutanoate <=> O-Phospho-4-hydroxy-L-threonine. O-Phospho-4-hydroxy-L-threonine + 2-Oxoglutarate <=> 2-Oxo-3-hydroxy-4-phosphobutanoate + L-Glutamate (R05085, EC 2.6.1.52). Catalysed by phosphoserine aminotransferase: serC.
- D-Galactonate <=> 2-Dehydro-3-deoxy-D-galactonate. D-Galactonate <=> 2-Dehydro-3-deoxy-D-galactonate + H2O (R03033, EC 4.2.1.6). Catalysed by galactonate dehydratase: dgoD (JZ785_06655).
- Thiamin monophosphate <=> Thiamine. Thiamin monophosphate + H2O <=> Thiamine + Orthophosphate (R02135, EC 3.1.3.100). Catalysed by ribosome biogenesis GTPase / thiamine phosphate phosphatase: rsgA (JZ785_08550), rsgA (JZ785_15810).
- 2-trans,6-trans-Farnesal <=> Farnesoic acid. 2-trans,6-trans-Farnesal + NAD+ + H2O <=> Farnesoic acid + NADH + H+ (R08146, EC 1.2.1.3). Catalysed by aldehyde dehydrogenase (NAD+): JZ785_07340.
- 3-Ureidopropionate <=> beta-Alanine. 3-Ureidopropionate + H2O <=> beta-Alanine + CO2 + Ammonia (R00905, EC 3.5.1.6). Catalysed by beta-ureidopropionase / N-carbamoyl-L-amino-acid hydrolase: JZ785_26385.
- (R)-3-Ureidoisobutyrate <=> (R)-3-Amino-2-methylpropanoate. (R)-3-Ureidoisobutyrate + H2O <=> (R)-3-Amino-2-methylpropanoate + CO2 + Ammonia (R04666, EC 3.5.1.6). Catalysed by beta-ureidopropionase / N-carbamoyl-L-amino-acid hydrolase: JZ785_26385.
- Naphthalene <=> cis-1,2-Dihydronaphthalene-1,2-diol. Naphthalene + Oxygen + NADH + H+ <=> cis-1,2-Dihydronaphthalene-1,2-diol + NAD+ (R02968, EC 1.14.12.12). Catalysed by naphthalene 1,2-dioxygenase ferredoxin component: JZ785_11730.
- Amylose <=> Starch (R02110, EC 2.4.1.18). Catalysed by 1,4-alpha-glucan branching enzyme: JZ785_18040.
- L-Threonine <=> 2-Oxobutanoate. L-Threonine <=> 2-Oxobutanoate + Ammonia (R00996, EC 4.3.1.19). Catalysed by threonine dehydratase: ilvA (JZ785_17985).
- 7,8-Dihydroneopterin 3'-triphosphate <=> 6-Pyruvoyltetrahydropterin. 7,8-Dihydroneopterin 3'-triphosphate <=> 6-Pyruvoyltetrahydropterin + Triphosphate (R04286, EC 4.2.3.12). Catalysed by 6-pyruvoyltetrahydropterin/6-carboxytetrahydropterin synthase: queD.
- Ammonia <=> L-Glutamine. ATP + L-Glutamate + Ammonia <=> ADP + Orthophosphate + L-Glutamine (R00253, EC 6.3.1.2). Catalysed by glutamine synthetase: glnA (JZ785_01095), glnA (JZ785_07470), JZ785_09550, glnA (JZ785_12960), JZ785_17770, JZ785_24145.
- Phosphoenolpyruvate <=> (2R)-O-Phospho-3-sulfolactate. (2R)-O-Phospho-3-sulfolactate <=> Sulfite + Phosphoenolpyruvate (R07476, EC 4.4.1.19). Catalysed by phosphosulfolactate synthase: JZ785_26830.
- (2R)-3-Sulfolactate <=> 3-Sulfopyruvate. (2R)-3-Sulfolactate + NAD+ <=> 3-Sulfopyruvate + NADH + H+ (R07136, EC 1.1.1.37). Catalysed by malate dehydrogenase: mdh.
- L-Arginine <=> L-Ornithine + Urea. L-Arginine + H2O <=> L-Ornithine + Urea (R00551, EC 3.5.3.1). Catalysed by arginase: rocF (JZ785_16465).
- D-Mannonate <=> 2-Dehydro-3-deoxy-D-gluconate. D-Mannonate <=> 2-Dehydro-3-deoxy-D-gluconate + H2O (R05606, EC 4.2.1.8). Catalysed by mannonate dehydratase: uxuA (JZ785_21450).
- Sedoheptulose 7-phosphate <=> D-glycero-beta-D-manno-Heptose 7-phosphate (R05645, EC 5.3.1.28). Catalysed by D-sedoheptulose 7-phosphate isomerase: JZ785_20280, JZ785_22645.
- D-glycero-beta-D-manno-Heptose 1,7-bisphosphate <=> D-glycero-beta-D-manno-Heptose 1-phosphate. D-glycero-beta-D-manno-Heptose 1,7-bisphosphate + H2O <=> D-glycero-beta-D-manno-Heptose 1-phosphate + Orthophosphate (R05647, EC 3.1.3.82). Catalysed by D-glycero-D-manno-heptose 1,7-bisphosphate phosphatase: JZ785_05065, JZ785_20275.
- L-Tyrosine <=> 3-(4-Hydroxyphenyl)pyruvate. L-Tyrosine + 2-Oxoglutarate <=> 3-(4-Hydroxyphenyl)pyruvate + L-Glutamate (R00734, EC 2.6.1.1, 2.6.1.9). Catalysed by aspartate aminotransferase: JZ785_10220, JZ785_19315; histidinol-phosphate aminotransferase: hisC, JZ785_14615.
- 3-(4-Hydroxyphenyl)pyruvate <=> Homogentisate. 3-(4-Hydroxyphenyl)pyruvate + Oxygen <=> Homogentisate + CO2 (R02521, EC 1.13.11.27). Catalysed by 4-hydroxyphenylpyruvate dioxygenase: hppD (JZ785_11610).
- Homogentisate <=> 4-Maleylacetoacetate. Homogentisate + Oxygen <=> 4-Maleylacetoacetate (R02519, EC 1.13.11.5). Catalysed by homogentisate 1,2-dioxygenase: JZ785_11605.
- Propanoyl-CoA <=> Propenoyl-CoA. Electron-transferring flavoprotein + Propanoyl-CoA <=> Reduced electron-transferring flavoprotein + Propenoyl-CoA (R04432, EC 1.3.8.1). Catalysed by butyryl-CoA dehydrogenase: JZ785_19555.
- 3-Oxopropanoate <=> Acetyl-CoA. 3-Oxopropanoate + CoA + NAD+ <=> Acetyl-CoA + CO2 + NADH + H+ (R00705, EC 1.2.1.18, 1.2.1.27). Catalysed by malonate-semialdehyde dehydrogenase (acetylating) / methylmalonate-semialdehyde dehydrogenase: JZ785_22430.
- 3-Oxopropanoate <=> Acetyl-CoA. 3-Oxopropanoate + CoA + NADP+ <=> Acetyl-CoA + CO2 + NADPH + H+ (R00706, EC 1.2.1.18). Catalysed by malonate-semialdehyde dehydrogenase (acetylating) / methylmalonate-semialdehyde dehydrogenase: JZ785_22430.
- O-Phospho-L-homoserine <=> L-Threonine. O-Phospho-L-homoserine + H2O <=> L-Threonine + Orthophosphate (R01466, EC 4.2.3.1). Catalysed by threonine synthase: JZ785_14240, JZ785_23330.
- Reduced FMN <=> FMN. Reduced FMN + NAD+ <=> FMN + NADH + H+ (R05705, EC 1.5.1.36). Catalysed by flavin-dependent trigonelline monooxygenase, reductase component: JZ785_10300.
- L-Ribulose 5-phosphate <=> D-Xylulose 5-phosphate (R05850, EC 5.1.3.4). Catalysed by L-ribulose-5-phosphate 4-epimerase: araD (JZ785_21815).
- (GalNAc)2 (GlcA)1 (S)1 <=> DWA-2. G13043 + H2O <=> DWA-2 + N-Acetylgalactosamine (R07824, EC 3.2.1.35). Catalysed by hyaluronoglucosaminidase: JZ785_06590, JZ785_22620.
- Acetoacetate <=> (R)-3-Hydroxybutanoate. (R)-3-Hydroxybutanoate + NAD+ <=> Acetoacetate + NADH + H+ (R01361, EC 1.1.1.30). Catalysed by 3-hydroxybutyrate dehydrogenase: JZ785_17385.
- L-Serine <=> Pyruvate. L-Serine <=> Pyruvate + Ammonia (R00220, EC 4.3.1.17, 4.3.1.19). Catalysed by L-serine dehydratase: sdaAB (JZ785_07355), sdaAA (JZ785_07360); threonine dehydratase: ilvA.
- 3-Aminopropanal <=> beta-Alanine. 3-Aminopropanal + NAD+ + H2O <=> beta-Alanine + NADH + H+ (R00904, EC 1.2.1.3). Catalysed by aldehyde dehydrogenase (NAD+): JZ785_07340.
- D-Glucose 1-phosphate <=> CDP-glucose. CTP + D-Glucose 1-phosphate <=> Diphosphate + CDP-glucose (R00956, EC 2.7.7.33). Catalysed by glucose-1-phosphate cytidylyltransferase: rfbF (JZ785_26910).
- UDP-N-acetyl-2-amino-2-deoxy-D-glucuronate <=> UDP-2-acetamido-2-deoxy-alpha-D-ribo-hex-3-uluronate. UDP-N-acetyl-2-amino-2-deoxy-D-glucuronate + NAD+ <=> UDP-2-acetamido-2-deoxy-alpha-D-ribo-hex-3-uluronate + NADH + H+ (R10140, EC 1.1.1.335). Catalysed by UDP-N-acetyl-2-amino-2-deoxyglucuronate dehydrogenase: JZ785_25225.
- 1D-myo-Inositol 3-phosphate <=> myo-Inositol. 1D-myo-Inositol 3-phosphate + H2O <=> myo-Inositol + Orthophosphate (R01187, EC 3.1.3.25). Catalysed by myo-inositol-1(or 4)-monophosphatase: JZ785_11650, JZ785_19925.
- 2-Oxo-2,3-dihydrofuran-5-acetate <=> 3-Oxoadipate. 2-Oxo-2,3-dihydrofuran-5-acetate + H2O <=> 3-Oxoadipate (R02991, EC 3.1.1.24). Catalysed by 3-oxoadipate enol-lactonase: JZ785_06880.
- 1-Acyl-sn-glycerol 3-phosphate <=> Phosphatidate. Phosphatidate + CoA <=> 1-Acyl-sn-glycerol 3-phosphate + Acyl-CoA (R02241, EC 2.3.1.51). Catalysed by 1-acyl-sn-glycerol-3-phosphate acyltransferase: JZ785_06115.
- 2,5-Dioxopentanoate <=> 2-Oxoglutarate. 2,5-Dioxopentanoate + NADP+ + H2O <=> 2-Oxoglutarate + NADPH + H+ (R00264, EC 1.2.1.3). Catalysed by aldehyde dehydrogenase (NAD+): JZ785_07340.
- 1,6-Anhydro-N-acetyl-beta-muramate <=> N-Acetylmuramic acid 6-phosphate. ATP + 1,6-Anhydro-N-acetyl-beta-muramate + H2O <=> ADP + N-Acetylmuramic acid 6-phosphate (R12755, EC 2.7.1.170). Catalysed by anhydro-N-acetylmuramic acid kinase: JZ785_23155.
- Prephenate <=> 3-(4-Hydroxyphenyl)pyruvate. Prephenate + NAD+ <=> 3-(4-Hydroxyphenyl)pyruvate + CO2 + NADH + H+ (R01728, EC 1.3.1.12). Catalysed by cyclohexadieny/prephenate dehydrogenase: JZ785_06280.
- L-Arogenate <=> L-Tyrosine. L-Arogenate + NAD+ <=> L-Tyrosine + CO2 + NADH + H+ (R00732, EC 1.3.1.43). Catalysed by cyclohexadieny/prephenate dehydrogenase: JZ785_06280.
- Benzyl alcohol <=> Benzaldehyde. Benzyl alcohol + NAD+ <=> Benzaldehyde + NADH + H+ (R01763, EC 1.1.1.90). Catalysed by aryl-alcohol dehydrogenase: JZ785_10315.
- Fe-coproporphyrin III <=> Heme. Fe-coproporphyrin III + 2 S-Adenosyl-L-methionine <=> Heme + 2 CO2 + 2 5'-Deoxyadenosine + 2 L-Methionine (R12002, EC 1.3.98.6). Catalysed by AdoMet-dependent heme synthase: JZ785_14675, JZ785_24370.
- L-Ornithine <=> D-Ornithine (R00672, EC 5.1.1.10). Catalysed by amino-acid racemase: JZ785_25120.
- L-Arogenate <=> L-Phenylalanine. L-Arogenate <=> L-Phenylalanine + H2O + CO2 (R00691, EC 4.2.1.51). Catalysed by prephenate dehydratase: pheA.
- L-Glutamate 5-semialdehyde <=> L-Glutamate. L-Glutamate 5-semialdehyde + NADP+ + H2O <=> L-Glutamate + NADPH + H+ (R13148, EC 1.2.1.88). Catalysed by 1-pyrroline-5-carboxylate dehydrogenase: pruA (JZ785_26780).
- Sphingosine 1-phosphate <=> Ethanolamine phosphate. Sphingosine 1-phosphate <=> Ethanolamine phosphate + Hexadecenal (R06516, EC 4.1.2.27). Catalysed by sphinganine-1-phosphate aldolase: JZ785_18820.
- Starch <=> D-Glucose 1-phosphate. Starch + Orthophosphate <=> Amylose + D-Glucose 1-phosphate (R02111, EC 2.4.1.1). Catalysed by pullulanase: pulA (JZ785_23025).
- D-Glucose 1-phosphate <=> D-Glucose 6-phosphate (R08639, EC 5.4.2.2). Catalysed by phosphoglucomutase: JZ785_15645.
- Thiosulfate <=> Tetrathionate. 2 Thiosulfate + 2 Ferricytochrome c <=> Tetrathionate + 2 Ferrocytochrome c (R00029, EC 1.8.2.2). Catalysed by thiosulfate dehydrogenase: JZ785_13700.
- UDP-N-acetyl-alpha-D-glucosamine <=> UDP-N-acetyl-D-mannosamine (R00420, EC 5.1.3.14). Catalysed by UDP-N-acetylglucosamine 2-epimerase (non-hydrolysing): wecB (JZ785_19710).
- Hexadecanoic acid <=> Palmitoyl-CoA. ATP + Hexadecanoic acid + CoA <=> AMP + Palmitoyl-CoA + Diphosphate (R01280, EC 6.2.1.3). Catalysed by long-chain-fatty-acid---CoA ligase: JZ785_00970, JZ785_02270, JZ785_11990, JZ785_27220.
- Ubiquinone + NADH + H+ => Ubiquinol + NAD+. Ubiquinone + NADH + H+ + 4 H+ <=> Ubiquinol + NAD+ + 4 H+ (R11945, EC 7.1.1.2). Catalysed by NADH-quinone oxidoreductase subunit A: JZ785_19775; NADH-quinone oxidoreductase subunit B: JZ785_19780, JZ785_21035; NADH-quinone oxidoreductase subunit C: JZ785_19785; NADH-quinone oxidoreductase subunit D: JZ785_19790; NADH-quinone oxidoreductase subunit H: nuoH (JZ785_19795); NADH-quinone oxidoreductase subunit I: JZ785_19800; NADH-quinone oxidoreductase subunit J: JZ785_19805; NADH-quinone oxidoreductase subunit K: nuoK (JZ785_19810); NADH-quinone oxidoreductase subunit L: nuoL (JZ785_19815); NADH-quinone oxidoreductase subunit M: JZ785_19820; NADH-quinone oxidoreductase subunit N: JZ785_19825.
- D-Ribose 5-phosphate <=> 5-Phospho-alpha-D-ribose 1-diphosphate. ATP + D-Ribose 5-phosphate <=> AMP + 5-Phospho-alpha-D-ribose 1-diphosphate (R01049, EC 2.7.6.1). Catalysed by ribose-phosphate pyrophosphokinase: JZ785_11510, JZ785_17020.
- Salicylate <=> 2,5-Dihydroxybenzoate. Salicylate + NADH + Oxygen + H+ <=> 2,5-Dihydroxybenzoate + NAD+ + H2O (R07709, EC 1.14.13.172). Catalysed by naphthalene 1,2-dioxygenase ferredoxin component: JZ785_11730.
- Salicylate <=> 2,5-Dihydroxybenzoate. Salicylate + NADPH + Oxygen + H+ <=> 2,5-Dihydroxybenzoate + NADP+ + H2O (R07710, EC 1.14.13.172). Catalysed by naphthalene 1,2-dioxygenase ferredoxin component: JZ785_11730.
- D-Ribose 5-phosphate + D-Glyceraldehyde 3-phosphate + L-Glutamine <=> Pyridoxal phosphate. D-Ribose 5-phosphate + D-Glyceraldehyde 3-phosphate + L-Glutamine <=> Pyridoxal phosphate + L-Glutamate + 3 H2O + Orthophosphate (R10089, EC 4.3.3.6). Catalysed by pyridoxal 5'-phosphate synthase pdxS subunit: pdxS (JZ785_18470); pyridoxal 5'-phosphate synthase pdxT subunit: pdxT (JZ785_18465).
- 2-Oxoadipate <=> Glutaryl-CoA. 2-Oxoadipate + CoA + NAD+ <=> Glutaryl-CoA + CO2 + NADH + H+ (R01933, EC 1.2.1.-). Catalysed by dihydrolipoyl dehydrogenase: lpdA; 2-oxoglutarate dehydrogenase E2 component (dihydrolipoamide succinyltransferase): odhB.
- Malonyl-[acyl-carrier protein] + Hexadecanoyl-[acp] <=> 3-Oxostearoyl-[acp]. Hexadecanoyl-[acp] + Malonyl-[acyl-carrier protein] <=> 3-Oxostearoyl-[acp] + Acyl-carrier protein + CO2 (R07762, EC 2.3.1.179). Catalysed by 3-oxoacyl-[acyl-carrier-protein] synthase II: fabF, JZ785_24200.
- 3-Oxostearoyl-[acp] <=> (3R)-3-Hydroxyoctadecanoyl-[acyl-carrier protein]. 3-Oxostearoyl-[acp] + NADPH + H+ <=> (3R)-3-Hydroxyoctadecanoyl-[acyl-carrier protein] + NADP+ (R07763, EC 1.1.1.100). Catalysed by 3-oxoacyl-[acyl-carrier protein] reductase: JZ785_01025, JZ785_01180, JZ785_01645, JZ785_02290, JZ785_07430, fabG, JZ785_08855, JZ785_10370, JZ785_22390, JZ785_23275, JZ785_24185.
- (3R)-3-Hydroxyoctadecanoyl-[acyl-carrier protein] <=> (2E)-Octadecenoyl-[acp]. (3R)-3-Hydroxyoctadecanoyl-[acyl-carrier protein] <=> (2E)-Octadecenoyl-[acp] + H2O (R07764, EC 2.3.1.-, 4.2.1.-). Catalysed by 3-hydroxyacyl-[acyl-carrier-protein] dehydratase: fabZ.
- Octanoic acid <=> [Lipoyl-carrier protein E2]-N6-octanoyl-L-lysine. ATP + Octanoic acid + Lipoyl-carrier protein E2 <=> [Lipoyl-carrier protein E2]-N6-octanoyl-L-lysine + AMP + Diphosphate (R12429, EC 6.3.1.20). Catalysed by lipoate---protein ligase: JZ785_16025.
- Retinol <=> Retinal. Retinol + NAD+ <=> Retinal + NADH + H+ (R02124, EC 1.1.1.1). Catalysed by S-(hydroxymethyl)glutathione dehydrogenase / alcohol dehydrogenase: JZ785_22455; alcohol dehydrogenase, propanol-preferring: JZ785_00960.
- CoA <=> Acyl-carrier protein. CoA + Apo-[acyl-carrier protein] <=> Adenosine 3',5'-bisphosphate + Acyl-carrier protein (R01625, EC 2.7.8.7). Catalysed by holo-[acyl-carrier protein] synthase: acpS (JZ785_23555).
- Acetoacetyl-CoA <=> (S)-3-Hydroxybutanoyl-CoA. (S)-3-Hydroxybutanoyl-CoA + NADP+ <=> Acetoacetyl-CoA + NADPH + H+ (R01976, EC 1.1.1.157). Catalysed by 3-hydroxybutyryl-CoA dehydrogenase: JZ785_19540, JZ785_24650.
- Crotonoyl-CoA <=> Butanoyl-CoA. Butanoyl-CoA + NAD+ <=> Crotonoyl-CoA + NADH + H+ (R01171, EC 1.3.1.44). Catalysed by enoyl-[acyl-carrier protein] reductase / trans-2-enoyl-CoA reductase (NAD+): JZ785_12625.
- 3-Oxopropanoate <=> beta-Alanine. beta-Alanine + 2-Oxoglutarate <=> 3-Oxopropanoate + L-Glutamate (R00908, EC 2.6.1.19). Catalysed by 4-aminobutyrate aminotransferase / (S)-3-amino-2-methylpropionate transaminase / 5-aminovalerate transaminase: JZ785_20510.
- Propanoyl-CoA <=> 2-Methylacetoacetyl-CoA. Propanoyl-CoA + Acetyl-CoA <=> CoA + 2-Methylacetoacetyl-CoA (R00927, EC 2.3.1.16). Catalysed by acetyl-CoA acyltransferase: JZ785_02295, JZ785_11240, JZ785_12760.
- Propanoyl-CoA <=> Enzyme N6-(S-propyldihydrolipoyl)lysine. Propanoyl-CoA + Enzyme N6-(dihydrolipoyl)lysine <=> CoA + Enzyme N6-(S-propyldihydrolipoyl)lysine (R10998, EC 2.3.1.168). Catalysed by 2-oxoisovalerate dehydrogenase E2 component (dihydrolipoyl transacylase): JZ785_05800.
- 2,5-Dichloro-4-oxohex-2-enedioate <=> 2,5-Dichloro-carboxymethylenebut-2-en-4-olide. 2,5-Dichloro-carboxymethylenebut-2-en-4-olide + H2O <=> 2,5-Dichloro-4-oxohex-2-enedioate (R06835, EC 3.1.1.45). Catalysed by carboxymethylenebutenolidase: JZ785_15655.
- L-Glutamate <=> L-Glutamine. L-Glutamine + H2O <=> L-Glutamate + Ammonia (R00256, EC 6.3.5.5). Catalysed by carbamoyl-phosphate synthase large subunit: carB; carbamoyl-phosphate synthase small subunit: carA.
- L-Glutamate <=> D-Glutamate (R00260, EC 5.1.1.3). Catalysed by glutamate racemase: JZ785_05180.
- 2-Oxoglutarate <=> L-Glutamate. 2 L-Glutamate + NADP+ <=> L-Glutamine + 2-Oxoglutarate + NADPH + H+ (R00114, EC 1.4.1.13). Catalysed by glutamate synthase (NADPH) large chain: JZ785_08990.
- L-Glutamate <=> (S)-1-Pyrroline-5-carboxylate. (S)-1-Pyrroline-5-carboxylate + NAD+ + 2 H2O <=> L-Glutamate + NADH + H+ (R00707, EC 1.2.1.88). Catalysed by 1-pyrroline-5-carboxylate dehydrogenase: pruA.
- 2-Oxoglutarate <=> L-Glutamate. L-Glutamate + NAD+ + H2O <=> 2-Oxoglutarate + Ammonia + NADH + H+ (R00243, EC 1.4.1.2). Catalysed by glutamate dehydrogenase: JZ785_06085, JZ785_08630, JZ785_26010.
- (4R)-4-Hydroxy-2-oxoglutarate <=> L-erythro-4-Hydroxyglutamate. L-erythro-4-Hydroxyglutamate + 2-Oxoglutarate <=> (4R)-4-Hydroxy-2-oxoglutarate + L-Glutamate (R05052, EC 2.6.1.1). Catalysed by aspartate aminotransferase: JZ785_10220, JZ785_19315.
- L-erythro-4-Hydroxyglutamate <=> L-1-Pyrroline-3-hydroxy-5-carboxylate. L-1-Pyrroline-3-hydroxy-5-carboxylate + NAD+ + 2 H2O <=> L-erythro-4-Hydroxyglutamate + NADH + H+ (R04444, EC 1.2.1.88). Catalysed by 1-pyrroline-5-carboxylate dehydrogenase: pruA.
- L-erythro-4-Hydroxyglutamate <=> L-1-Pyrroline-3-hydroxy-5-carboxylate. L-1-Pyrroline-3-hydroxy-5-carboxylate + NADP+ + 2 H2O <=> L-erythro-4-Hydroxyglutamate + NADPH + H+ (R04445, EC 1.2.1.88). Catalysed by 1-pyrroline-5-carboxylate dehydrogenase: pruA.
